One subsystem of Path2Models BMID000000140362, a genome-scale metabolic model of Rhodococcus sp. (strain RHA1): 5 reactions and 4 genes.
The model assigns no subsystems; reactions are grouped by the KEGG pathway of their KEGG reaction, so a group may be only a fragment of its pathway. Arrows are two-way because the pipeline did not curate directions.

1. protein N6-(octanoyl)lysine:sulfur sulfurtransferase, EC 2.8.1.8
   2 5'-deoxyadenosine + 2 L-methionine zwitterion + a [lipoyl-carrier protein] N6-lipoyl-L-lysine <-> 2 S-adenosyl-L-methionine + Protein N6-(octanoyl)lysine + 2 a sulfur acceptor  (intracellular)
   Genes: RHA1_ro01154 or RHA1_ro02928

2. octanoyl-[acp]:protein N6-octanoyltransferase, EC 2.3.1.181
   apoprotein + octanoyl-[acyl-carrier protein] <-> Protein N6-(octanoyl)lysine + holo-[acyl-carrier protein]  (intracellular)
   Genes: RHA1_ro01153

3. lipoyl-[acp]:protein N6-lipoyltransferase, EC 2.3.1.181
   holo-[acyl-carrier protein] + a [lipoyl-carrier protein] N6-lipoyl-L-lysine <-> Lipoyl-[acp] + apoprotein  (intracellular)
   Genes: RHA1_ro01153

4. octanoyl-[acp]:sulfur sulfurtransferase, EC 2.8.1.8
   2 5'-deoxyadenosine + 2 L-methionine zwitterion + Lipoyl-[acp] <-> 2 S-adenosyl-L-methionine + 2 a sulfur acceptor + octanoyl-[acyl-carrier protein]  (intracellular)
   Genes: RHA1_ro01154 or RHA1_ro02928

5. ATP:lipoate adenylyltransferase, EC 2.7.7.63
   H(+) + lipoate + ATP <-> diphosphate(3-) + lipoyl-AMP(1-)  (intracellular)
   Genes: MetaCyc_GJJ1_813_MONOMER

Genes: RHA1_ro01154, RHA1_ro02928, RHA1_ro01153, MetaCyc_GJJ1_813_MONOMER

Subsystem: Lipoic acid metabolism